Lactobacillus brevis strain DPC 6108 (Tjmoutinho/Lactobacillus), a genome-scale metabolic model of Levilactobacillus brevis: subsystems with one or two reactions
The model file names no subsystems; reactions are grouped by the subsystem or pathway that their identifiers have in BiGG, VMH, KEGG or MetaCyc, so a group may be only a fragment of its pathway.

- H2O + Isochorismate -> Pyruvate + 2,3-Dihydroxy-2,3-dihydrobenzoate in the cytosol. Isochorismate pyruvate-hydrolase (EC 3.3.2.1), encoded by 1580__SBML_DOTWSBML_DOT__peg_._2127.
Subsystem: Biosynthesis of siderophore group nonribosomal peptides

- S-Ribosylhomocysteine -> Homocysteine + 4-5-dihydroxy-2-3-pentanedione in the cytosol. S-ribosylhomocysteine lyase (EC 4.4.1.21), encoded by 1580__SBML_DOTWSBML_DOT__peg_._1354.
Subsystem: S-adenosyl-L-methionine cycle I

- D-arabino-6-Phospho-hex-3-ulose <-> D-fructose-6-phosphate in the cytosol. D-arabino-hex-3-ulose-6-phosphate isomerase (EC 5.3.1.27), encoded by 1580__SBML_DOTWSBML_DOT__peg_._1462 or 1580__SBML_DOTWSBML_DOT__peg_._1187.
- ATP + D-fructose-6-phosphate <-> ADP + H+ + D-fructose-1,6-bisphosphate in the cytosol. ATP:D-fructose-6-phosphate 1-phosphotransferase (EC 2.7.1.11), encoded by 1580__SBML_DOTWSBML_DOT__peg_._269 or 1580__SBML_DOTWSBML_DOT__peg_._97.
Subsystem: Methane metabolism

- D-Arabinose5-phosphate <-> D-Ribulose5-phosphate in the cytosol. D-arabinose-5-phosphate aldose-ketose-isomerase (EC 5.3.1.13), encoded by 1580__SBML_DOTWSBML_DOT__peg_._1128 or 1580__SBML_DOTWSBML_DOT__peg_._1337.
Subsystem: superpathway of (Kdo)2-lipid A biosynthesis

- H2O + PPi -> 2 Phosphate + H+ in the cytosol. diphosphate phosphohydrolase (EC 3.6.1.1), encoded by 1580__SBML_DOTWSBML_DOT__peg_._2261.
Subsystem: (aminomethyl)phosphonate degradation

- CTP + Ciliatine <-> PPi + H+ + CMPciliatine in the cytosol. CTP:ethanolamine-phosphate cytidylyltransferase (EC 2.7.7.14), encoded by 1580__SBML_DOTWSBML_DOT__peg_._2016.
Subsystem: Phosphonate and phosphinate metabolism

- D-Mucic acid -> H2O + 5-Dehydro-4-deoxy-D-glucarate in the cytosol. galactarate hydro-lyase (5-dehydro-4-deoxy-D-glucarate-forming) (EC 4.2.1.42), encoded by 1580__SBML_DOTWSBML_DOT__peg_._199.
- Phosphate + H+ + GDP-L-galactose <-> GDP + L-Galactose 1-phosphate in the cytosol. rxn07493 (EC 2.7.7.-, 2.7.7.69), encoded by 1580__SBML_DOTWSBML_DOT__peg_._2296.
Subsystem: Ascorbate and aldarate metabolism

- NAD + 2-Deoxy-D-gluconate <-> NADH + H+ + 3-Dehydro-2-deoxy-D-gluconate in the cytosol. 2-deoxy-D-gluconate 3-dehydrogenase (EC 1.1.1.125), encoded by 1580__SBML_DOTWSBML_DOT__peg_._1102 or 1580__SBML_DOTWSBML_DOT__peg_._1338.
Subsystem: 2-deoxy-D-glucose 6-phosphate degradation

- H2O + Inositol 1-phosphate -> Phosphate + L-Inositol in the cytosol. 1D-myo-Inositol 1-phosphate phosphohydrolase (EC 3.1.3.25), encoded by 1580__SBML_DOTWSBML_DOT__peg_._2568.
- H2O + Inositol 4-phosphate -> Phosphate + L-Inositol in the cytosol. 1D-myo-Inositol 4-phosphate phosphohydrolase (EC 3.1.3.25), encoded by 1580__SBML_DOTWSBML_DOT__peg_._2568.
Subsystem: Inositol phosphate metabolism

- H2O + NAD + beta-Alanopine <-> NADH + Pyruvate + H+ + beta-Alanine in the cytosol. N-(D-1-carboxyethyl)-beta-alanine:NAD+ oxidoreductase (beta-alanine-forming) (EC 1.5.1.26), encoded by 1580__SBML_DOTWSBML_DOT__peg_._2293.
Subsystem: pyruvate fermentation to opines

- NAD + CoA + Acetaldehyde <-> NADH + Acetyl-CoA + H+ in the cytosol. acetaldehyde:NAD+ oxidoreductase (CoA-acetylating) (EC 1.2.1.10), encoded by 1580__SBML_DOTWSBML_DOT__peg_._1116.
- NAD + 4 H+ + (3S)-3-Hydroxyadipyl-CoA <-> NADH + 3-Oxoadipyl-CoA in the cytosol. (S)-3-hydroxyacyl-CoA:NAD+ oxidoreductase (EC 1.1.1.157, 1.1.1.35), encoded by 1580__SBML_DOTWSBML_DOT__peg_._1616 or 1580__SBML_DOTWSBML_DOT__peg_._1616.
Subsystem: Phenylalanine metabolism

- H2O + 2 H+ + Citrulline <-> CO2 + NH3 + Ornithine in the cytosol. L-Citrulline N5-carbamoyldihydrolase (EC 3.5.1.20), encoded by 1580__SBML_DOTWSBML_DOT__peg_._376 or 1580__SBML_DOTWSBML_DOT__peg_._538 or 1580__SBML_DOTWSBML_DOT__peg_._740.
Subsystem: L-proline biosynthesis II (from arginine)

- UDP-N-acetyl-D-mannosamine + Undecaprenyl diphospho N-acetyl-glucosamine <-> UDP + N-Acetyl-beta-D-mannosaminyl-1,4-N-acetyl-D- glucosaminyldiphosphoundecaprenol in the cytosol. UDP-N-acetyl-D-mannosamine:N-acetyl-beta-D-glucosaminyldiphosphoundecaprenol beta-1,4-N-acetylmannosaminyltransferase (EC 2.4.1.187), encoded by 1580__SBML_DOTWSBML_DOT__peg_._1564 or 1580__SBML_DOTWSBML_DOT__peg_._207.
Subsystem: poly(ribitol phosphate) wall teichoic acid biosynthesis I (B. subtilis)

- S-Adenosyl-L-methionine + Cycloartenol <-> S-Adenosyl-homocysteine + H+ + 24-Methylenecycloartanol in the cytosol. rxn07312 (EC 2.1.1.41), encoded by 1580__SBML_DOTWSBML_DOT__peg_._2294.
- S-Adenosyl-L-methionine + Zymosterol <-> S-Adenosyl-homocysteine + H+ + Fecosterol in the cytosol. S-Adenosyl-L-methionine:zymosterol C-methyltransferase (EC 2.1.1.41), encoded by 1580__SBML_DOTWSBML_DOT__peg_._2294.
Subsystem: Steroid biosynthesis

- 2 Sucrose <-> D-Glucose + 1F-beta-D-Fructosylsucrose in the cytosol. sucrose:sucrose 1'-beta-D-fructosyltransferase (EC 2.4.1.99), encoded by 1580__SBML_DOTWSBML_DOT__peg_._1565.
Subsystem: fructan biosynthesis

- Glycerol [cytosol] <-> Glycerol [extracellular]. glycerol transport in/out via diffusion reversible, encoded by 1580__SBML_DOTWSBML_DOT__peg_._180 or 1580__SBML_DOTWSBML_DOT__peg_._431.
Subsystem: glycerol degradation I

- ATP + Dephospho-CoA <-> Adenine + 2'-(5''-triphosphoribosyl)-3'-dephospho-CoA in the cytosol. ATP:3'-dephospho-CoA 5-triphosphoribosyltransferase (EC 2.4.2.52, 2.7.8.25), encoded by 1580__SBML_DOTWSBML_DOT__peg_._1852.
Subsystem: citrate lyase activation

- L-Arginine + Glyceraldehyde3-phosphate <-> Phosphate + H+ + L-N2-(2-Carboxyethyl)arginine in the cytosol. rxn03762 (EC 2.5.1.66), encoded by 1580__SBML_DOTWSBML_DOT__peg_._1518 or 1580__SBML_DOTWSBML_DOT__peg_._1862.
Subsystem: Clavulanic acid biosynthesis

- NADP + 3-Hydroxybutanoyl-CoA <-> NADPH + 2 H+ + Acetoacetyl-CoA in the cytosol. (S)-3-Hydroxybutanoyl-CoA:NADP+ oxidoreductase (EC 1.1.1.157, 1.1.1.36), encoded by 1580__SBML_DOTWSBML_DOT__peg_._1616.
Subsystem: acetyl-CoA fermentation to butanoate II

- H2O + Acetyl-CoA + Acetoacetyl-CoA -> CoA + H+ + HMG-CoA in the cytosol. acetyl-CoA:acetoacetyl-CoA C-acetyltransferase (thioester-hydrolysing, carboxymethyl-forming) (EC 2.3.3.10, 4.1.3.5), encoded by 1580__SBML_DOTWSBML_DOT__peg_._2610.
Subsystem: Synthesis and degradation of ketone bodies

- NADP + Shikimate <-> NADPH + H+ + 3-Dehydroshikimate in the cytosol. Shikimate:NADP+ 3-oxidoreductase (EC 1.1.1.25, 1.1.1.282), encoded by 1580__SBML_DOTWSBML_DOT__peg_._493.
Subsystem: Phenylalanine, tyrosine and tryptophan biosynthesis

- D-Glucose [extracellular] + H+ [extracellular] <-> D-Glucose [cytosol] + H+ [cytosol]. D-glucose transport in via proton symport, encoded by 1580__SBML_DOTWSBML_DOT__peg_._149 or 1580__SBML_DOTWSBML_DOT__peg_._2286.
Subsystem: 1,3-propanediol biosynthesis (engineered)

- 2 GSH + 15(S)-HPETE <-> H2O + Oxidized glutathione + 15(S)-HETE in the cytosol. Glutathione: 15-HPETE oxidoreductase (EC 1.11.1.9), encoded by 1580__SBML_DOTWSBML_DOT__peg_._580.
- 2 GSH + 5(S)-HPETE <-> H2O + Oxidized glutathione + 5-HETE in the cytosol. Glutathione: 5-HPETE oxidoreductase (EC 1.11.1.9), encoded by 1580__SBML_DOTWSBML_DOT__peg_._580.
Subsystem: Arachidonic acid metabolism

- CMP + 2 H+ + Plasmenylethanolamine <-> CDPethanolamine + 1-Alkenyl-2-acylglycerol in the cytosol. rxn07261 (EC 2.7.8.1), encoded by 1580__SBML_DOTWSBML_DOT__peg_._2520.
- CDPethanolamine + 1-Alkyl-2-acylglycerol <-> CMP + 2 H+ + 1-Alkyl-2-acylglycerophosphoethanolamine in the cytosol. CDPethanolamine:1-alkyl-2-acylglycerol ethanolaminephosphotransferase (EC 2.7.8.1), encoded by 1580__SBML_DOTWSBML_DOT__peg_._2520.
Subsystem: Ether lipid metabolism

- ATP + Lipoate <-> PPi + Lipoyl-AMP in the cytosol. ATP:lipoate adenylyltransferase (EC 2.7.7.63), encoded by 1580__SBML_DOTWSBML_DOT__peg_._1182 or 1580__SBML_DOTWSBML_DOT__peg_._213 or 1580__SBML_DOTWSBML_DOT__peg_._525.
Subsystem: Lipoic acid metabolism

- UDP-galactose + Undecaprenylphosphate <-> UMP + alpha-D-Galactosyl-diphosphoundecaprenol in the cytosol. UDP galactose:undecaprenyl-phosphate galactose phosphotransferase (EC 2.7.8.6), encoded by 1580__SBML_DOTWSBML_DOT__peg_._208.
Subsystem: succinoglycan biosynthesis

- H+ + Selenophosphate + L-Seryl-tRNA(Sec) <-> Phosphate + L-Selenocysteinyl-tRNA(Sec) in the cytosol. selenophosphate:L-seryl-tRNASec selenium transferase (EC 2.9.1.1), encoded by 1580__SBML_DOTWSBML_DOT__peg_._1687 or 1580__SBML_DOTWSBML_DOT__peg_._519.
Subsystem: Selenocompound metabolism

- 2-Oxo-6-aminocaproate -> H2O + H+ + delta1-Piperideine-2-carboxylate in the cytosol. 6-Amino-2-oxohexanoate cyclation, no gene assigned.
- H2O + NADP + Lysopine <-> NADPH + Pyruvate + L-Lysine + H+ in the cytosol. N2-(D-1-carboxylethyl)-L-lysine:NADP+ oxidoreductase (L-lysine-forming) (EC 1.5.1.16), encoded by 1580__SBML_DOTWSBML_DOT__peg_._1561.
Subsystem: Lysine degradation

- NAD + trans-3-Chloro-2-propene-1-ol <-> NADH + H+ + 3-Chloroallyl aldehyde in the cytosol. trans-3-Chloro-2-propene-1-ol:NAD+ oxidoreductase (EC 1.1.1.1), encoded by 1580__SBML_DOTWSBML_DOT__peg_._1116 or 1580__SBML_DOTWSBML_DOT__peg_._1264 or 1580__SBML_DOTWSBML_DOT__peg_._2026 or 1580__SBML_DOTWSBML_DOT__peg_._2180 or 1580__SBML_DOTWSBML_DOT__peg_._755 or 1580__SBML_DOTWSBML_DOT__peg_._908.
- NAD + cis-3-Chloro-2-propene-1-ol <-> NADH + H+ + cis-3-Chloroallyl aldehyde in the cytosol. cis-3-Chloro-2-propene-1-ol:NAD+ oxidoreductase (EC 1.1.1.1), encoded by 1580__SBML_DOTWSBML_DOT__peg_._1116 or 1580__SBML_DOTWSBML_DOT__peg_._1264 or 1580__SBML_DOTWSBML_DOT__peg_._2026 or 1580__SBML_DOTWSBML_DOT__peg_._2180 or 1580__SBML_DOTWSBML_DOT__peg_._755 or 1580__SBML_DOTWSBML_DOT__peg_._908.
Subsystem: Chloroalkane and chloroalkene degradation

- S-Adenosyl-L-methionine + Apigenin <-> S-Adenosyl-homocysteine + H+ + Acacetin in the cytosol. S-Adenosyl-L-methionine:5,7,4'-trihydroxyflavone 4'-O-methyltransferase (EC 2.1.1.75), encoded by 1580__SBML_DOTWSBML_DOT__peg_._2359 or 1580__SBML_DOTWSBML_DOT__peg_._631.
Subsystem: Flavone and flavonol biosynthesis

- Isopentenyldiphosphate + Farnesyldiphosphate -> PPi + H+ + trans,trans,cis-Geranylgeranyl diphosphate in the cytosol. Farnesyl diphosphate:Isopentenyl diphosphate farnesyl cistransferase (EC 2.5.1.-), encoded by 1580__SBML_DOTWSBML_DOT__peg_._2628.
Subsystem: rubber biosynthesis

- H2O + NADP + Nitrite <-> NADPH + H+ + Nitrate in the cytosol. nitrite:NADP+ oxidoreductase (EC 1.7.1.2, 1.7.1.3), encoded by 1580__SBML_DOTWSBML_DOT__peg_._1227.
Subsystem: Nitrogen metabolism

- DMAPP + Leachianone G <-> PPi + H+ + Sophoraflavanone G in the cytosol. dimethylallyl-diphosphate:leachianone-G 2''-dimethylallyltransferase (EC 2.5.1.71), encoded by 1580__SBML_DOTWSBML_DOT__peg_._2054.
- DMAPP + Naringenin <-> PPi + H+ + Flavaprenin in the cytosol. dimethylallyl-diphosphate:naringenin 8-dimethylallyltransferase (EC 2.5.1.70), encoded by 1580__SBML_DOTWSBML_DOT__peg_._192.
Subsystem: sophoraflavanone G biosynthesis

- NAD + (2-Naphthyl)methanol <-> NADH + H+ + 2-Naphthaldehyde in the cytosol. (2-naphthyl)methanol:NAD+ oxidoreductase (EC 1.1.1.1), encoded by 1580__SBML_DOTWSBML_DOT__peg_._1116 or 1580__SBML_DOTWSBML_DOT__peg_._1264 or 1580__SBML_DOTWSBML_DOT__peg_._2026 or 1580__SBML_DOTWSBML_DOT__peg_._2180 or 1580__SBML_DOTWSBML_DOT__peg_._755 or 1580__SBML_DOTWSBML_DOT__peg_._908.
- NAD + 1-Naphthalenemethanol <-> NADH + H+ + 1-Naphthaldehyde in the cytosol. 1-hydroxymethylnaphthalene:NAD+ oxidoreductase (EC 1.1.1.1), encoded by 1580__SBML_DOTWSBML_DOT__peg_._1116 or 1580__SBML_DOTWSBML_DOT__peg_._1264 or 1580__SBML_DOTWSBML_DOT__peg_._2026 or 1580__SBML_DOTWSBML_DOT__peg_._2180 or 1580__SBML_DOTWSBML_DOT__peg_._755 or 1580__SBML_DOTWSBML_DOT__peg_._908.
Subsystem: Naphthalene degradation

- NAD + 6-Phospho-D-gluconate <-> NADH + CO2 + D-Ribulose5-phosphate in the cytosol. rxn11040 (EC 1.1.1.343, 1.1.1.44), encoded by 1580__SBML_DOTWSBML_DOT__peg_._1082 or 1580__SBML_DOTWSBML_DOT__peg_._1145.
Subsystem: heterolactic fermentation

- ADP [cytosol] + Phosphate [cytosol] + 4 H+ [extracellular] <-> H2O [cytosol] + ATP [cytosol] + 3 H+ [cytosol]. F(1)-ATPase (EC 3.6.3.14, 7.1.2.2), encoded by 1580__SBML_DOTWSBML_DOT__peg_._1856 and 1580__SBML_DOTWSBML_DOT__peg_._1857 and 1580__SBML_DOTWSBML_DOT__peg_._1858 and 1580__SBML_DOTWSBML_DOT__peg_._1859 and 1580__SBML_DOTWSBML_DOT__peg_._1860.
Subsystem: ATP biosynthesis

- Phosphate + D-fructose-6-phosphate -> H2O + Acetylphosphate + D-Erythrose4-phosphate in the cytosol. D-fructose-6-phosphate D-erythrose-4-phosphate-lyase (adding phosphate; acetyl-phosphate-forming) (EC 4.1.2.22), encoded by 1580__SBML_DOTWSBML_DOT__peg_._1504.
- D-fructose-6-phosphate + Glyceraldehyde3-phosphate <-> D-Xylulose5-phosphate + D-Erythrose4-phosphate in the cytosol. D-Fructose 6-phosphate:D-glyceraldehyde-3-phosphate glycolaldehyde transferase (EC 2.2.1.1), encoded by 1580__SBML_DOTWSBML_DOT__peg_._2471 or 1580__SBML_DOTWSBML_DOT__peg_._2551.
Subsystem: Carbon fixation in photosynthetic organisms

- L-Alanine <-> D-Alanine in the cytosol. alanine racemase (EC 5.1.1.1), encoded by 1580__SBML_DOTWSBML_DOT__peg_._1540 or (1580__SBML_DOTWSBML_DOT__peg_._2467 or 1580__SBML_DOTWSBML_DOT__peg_._2678 or 1580__SBML_DOTWSBML_DOT__peg_._2952 or 1580__SBML_DOTWSBML_DOT__peg_._2971 or 1580__SBML_DOTWSBML_DOT__peg_._2989).
- ATP + 2 D-Alanine -> ADP + Phosphate + H+ + Ala-Ala in the cytosol. D-AlanineD-Alanine ligase (ADP-forming) (EC 6.3.2.4), no gene assigned.
Subsystem: D-Alanine metabolism

- L-Malate <-> H2O + Fumarate in the cytosol. (S)-malate hydro-lyase (fumarate-forming) (EC 4.2.1.2), encoded by 1580__SBML_DOTWSBML_DOT__peg_._1735.
Subsystem: Citrate cycle (TCA cycle)

- CTP + KDO -> PPi + H+ + CMP-KDO in the cytosol. CTP:3-deoxy-D-manno-octulosonate cytidylyltransferase (EC 2.7.7.38), encoded by 1580__SBML_DOTWSBML_DOT__peg_._2629.
Subsystem: Lipopolysaccharide biosynthesis

- D-Lactate + Ubiquinone-8 -> Pyruvate + Ubiquinol-8 in the cytosol. D-lactate dehydrogenase (EC 1.1.-.-, 1.1.2.4, 1.1.5.-), encoded by 1580__SBML_DOTWSBML_DOT__peg_._1203 or 1580__SBML_DOTWSBML_DOT__peg_._2621.
Subsystem: superpathway of methylglyoxal degradation

- NADH + H+ + Ubiquinone-8 -> NAD + Ubiquinol-8 in the cytosol. dihydronicotinamide adenine dinucleotide-coenzyme Q reductase (EC 1.6.5.2, 1.6.5.3, 1.6.5.9), encoded by 1580__SBML_DOTWSBML_DOT__peg_._1329.
Subsystem: aerobic respiration I (cytochrome c)

- H2O + 2'-Hydroxybiphenyl-2-sulfinate <-> Sulfite + 2-Biphenylol in the cytosol. 2'-hydroxybiphenyl-2-sulfinate sulfohydrolase (EC 3.13.1.3), encoded by 1580__SBML_DOTWSBML_DOT__peg_._796.
Subsystem: dibenzothiophene desulfurization

- H2O + 3-Ketolactose <-> beta-D-Glucose + 3-Keto-beta-D-galactose in the cytosol. 3-Ketolactose galactohydrolase (EC 3.2.1.23), encoded by 1580__SBML_DOTWSBML_DOT__peg_._1248.
Subsystem: lactose degradation II

- NAD + 3-Hydroxy-5-methylhex-4-enoyl-CoA <-> NADH + H+ + 5-Methyl-3-oxo-4-hexenoyl-CoA in the cytosol. 3-hydroxy-5-methylhex-4-enoyl-CoA:NAD+ oxidoreductase (EC 1.1.1.35), encoded by 1580__SBML_DOTWSBML_DOT__peg_._1616.
Subsystem: Geraniol degradation

- NAD + (Hydroxymethylphenyl)succinyl-CoA <-> NADH + H+ + Benzoylsuccinyl-CoA in the cytosol. (3S)-3-Hydroxyacyl-CoA:NAD+ oxidoreductase (EC 1.1.1.35), encoded by 1580__SBML_DOTWSBML_DOT__peg_._1616.
Subsystem: Toluene degradation

- Violaxanthin <-> Neoxanthin in the cytosol. violaxanthin-neoxanthin isomerase (epoxide-opening) (EC 5.3.99.9), encoded by 1580__SBML_DOTWSBML_DOT__peg_._1592 or 1580__SBML_DOTWSBML_DOT__peg_._625.
- 9'-cis-Neoxanthin <-> 9-cis-Violaxanthin in the cytosol. violaxanthin-neoxanthin isomerase (epoxide-opening) (EC 5.3.99.9), encoded by 1580__SBML_DOTWSBML_DOT__peg_._1592 or 1580__SBML_DOTWSBML_DOT__peg_._625.
Subsystem: Carotenoid biosynthesis

- (Z)-Phenylacetaldehyde oxime <-> H2O + Benzyl cyanide in the cytosol. (Z)-phenylacetaldehyde-oxime hydro-lyase (EC 4.99.1.7), encoded by 1580__SBML_DOTWSBML_DOT__peg_._1540.
Subsystem: Cyanoamino acid metabolism

- Isopentenyldiphosphate + Geranylgeranyl diphosphate -> PPi + H+ + pendp in the cytosol. geranylgeranyl-diphosphate:isopentenyl-diphosphate transtransferase (EC 2.5.1.81), encoded by 1580__SBML_DOTWSBML_DOT__peg_._193.
Subsystem: ophiobolin F biosynthesis

- NADH + H+ + Chloral hydrate <-> H2O + NAD + Trichloroethanol in the cytosol. Trichloroethanol:NAD+ oxidoreductase (EC 1.1.1.1), encoded by 1580__SBML_DOTWSBML_DOT__peg_._1116 or 1580__SBML_DOTWSBML_DOT__peg_._1264 or 1580__SBML_DOTWSBML_DOT__peg_._2026 or 1580__SBML_DOTWSBML_DOT__peg_._2180 or 1580__SBML_DOTWSBML_DOT__peg_._755 or 1580__SBML_DOTWSBML_DOT__peg_._908.
Subsystem: Metabolism of xenobiotics by cytochrome P450

- CMP-N-acetylneuraminate + GM3 <-> CMP + H+ + GD3 in the cytosol. CMP-N-acetylneuraminate:alpha-N-acetylneuraminyl-2,3-beta-D-galactoside alpha-2,8-N-acetylneuraminyltransferase (EC 2.4.99.8), encoded by 1580__SBML_DOTWSBML_DOT__peg_._2071.
- H2O + GM1 <-> Galactose + GM2 in the cytosol. D-Galactosyl-N-acetyl-D-galactosaminyl-(N-acetylneuraminyl)-D- galactosyl-D-glucosylceramide galactohydrolase (EC 3.2.1.23), encoded by 1580__SBML_DOTWSBML_DOT__peg_._1248.
Subsystem: Glycosphingolipid biosynthesis - ganglio series

- H2O + H+ + 5'-Deoxy-5-fluorocytidine <-> NH3 + Doxifluridine in the cytosol. 5'-deoxy-5-fluorocytidine aminohydrolase (EC 3.5.4.5), encoded by 1580__SBML_DOTWSBML_DOT__peg_._2068.
Subsystem: Drug metabolism - other enzymes

- CO2 + 2-Oxobutyrate <-> H+ + Methyloxaloacetate in the cytosol. methyloxaloacetate carboxy-lyase (2-oxobutanoate-forming) (EC 4.1.1.3), encoded by 1580__SBML_DOTWSBML_DOT__peg_._2190.
Subsystem: C5-Branched dibasic acid metabolism

- O2 + 2 p-hydroxyphenylpyruvate <-> 2 CO2 + 2 4-Hydroxyphenylacetate in the cytosol. 4-Hydroxyphenylpyruvate:oxygen oxidoreductase (decarboxylating) (EC 1.2.3.13), encoded by 1580__SBML_DOTWSBML_DOT__peg_._1322.
- NAD + 3,4-Dihydroxyphenylethyleneglycol <-> NADH + H+ + 3,4-Dihydroxymandelaldehyde in the cytosol. 3,4-Dihydroxyphenylethyleneglycol:NAD+ oxidoreductase (EC 1.1.1.1), encoded by 1580__SBML_DOTWSBML_DOT__peg_._1116 or 1580__SBML_DOTWSBML_DOT__peg_._1264 or 1580__SBML_DOTWSBML_DOT__peg_._2026 or 1580__SBML_DOTWSBML_DOT__peg_._2180 or 1580__SBML_DOTWSBML_DOT__peg_._755 or 1580__SBML_DOTWSBML_DOT__peg_._908.
Subsystem: Tyrosine metabolism

- ATP + Sedoheptulose7-phosphate <-> ADP + H+ + Sedoheptulose 1,7-bisphosphate in the cytosol. ATP:Sedoheptulose 7-phosphate 1-phosphotransferase (EC 2.7.1.11), encoded by 1580__SBML_DOTWSBML_DOT__peg_._269 or 1580__SBML_DOTWSBML_DOT__peg_._97.
Subsystem: sedoheptulose bisphosphate bypass

- NADP + D-glucose-6-phosphate <-> NADPH + H+ + 6-phospho-D-glucono-1-5-lactone in the cytosol. D-glucose-6-phosphate:NADP+ 1-oxidoreductase (EC 1.1.1.363, 1.1.1.49), encoded by 1580__SBML_DOTWSBML_DOT__peg_._1086.
Subsystem: pentose phosphate pathway (oxidative branch) I

- ATP + L-Glutamate + Dihydropteroate -> ADP + Phosphate + H+ + Dihydrofolate in the cytosol. 7,8-dihydropteroate:L-glutamate ligase (ADP-forming) (EC 6.3.2.12, 6.3.2.17), encoded by 1580__SBML_DOTWSBML_DOT__peg_._1886 and 1580__SBML_DOTWSBML_DOT__peg_._1886.
- ATP + L-Glutamate + Tetrahydrofolate -> ADP + Phosphate + H+ + THF-L-glutamate in the cytosol. Tetrahydrofolate:L-glutamate gamma-ligase (ADP-forming) (EC 6.3.2.17), encoded by 1580__SBML_DOTWSBML_DOT__peg_._1886 and 1580__SBML_DOTWSBML_DOT__peg_._1886.
Subsystem: Folate biosynthesis

- NAD + CoA + Propanal <-> NADH + H+ + Propionyl-CoA in the cytosol. propanal:NAD+ oxidoreductase (CoA-acylating) (EC 1.2.1.-, 1.2.1.87), encoded by 1580__SBML_DOTWSBML_DOT__peg_._164.
Subsystem: Xylene degradation

- D-Arabinonate <-> H2O + 2-Dehydro-3-deoxy-D-xylonate in the cytosol. D-Arabinonate hydro-lyase (EC 4.2.1.5), encoded by 1580__SBML_DOTWSBML_DOT__peg_._1289.
Subsystem: superpathway of pentose and pentitol degradation

- NAD + CoA + 3MOP -> NADH + CO2 + 2-Methylbutyryl-CoA in the cytosol. (S)-3-methyl-2-oxopentanoate:NAD+ 2-oxidoreductase (CoA-methylbutanoylating) (EC 1.2.1.-, 1.2.1.25), no gene assigned.
Subsystem: L-isoleucine degradation I

- NAD + CoA + 4MOP -> NADH + CO2 + Isovaleryl-CoA in the cytosol. 4-methyl-2-oxopentanoate:NAD+ oxidoreductase (CoA-mehtylpropanoylating) (EC 1.2.1.25), no gene assigned.
Subsystem: L-leucine degradation I

- 1-4-Dihydroxy-2-naphthoate + Farnesylfarnesylgeraniol -> CO2 + PPi + 2-Demethylmenaquinol 8 in the cytosol. 1,4-dihydroxy-2-naphthoate octaprenyltransferase (EC 2.5.1.74), no gene assigned.
- S-Adenosyl-L-methionine + 2-Demethylmenaquinol 8 -> S-Adenosyl-homocysteine + H+ + Menaquinol 8 in the cytosol. S-adenosylmethione:2-demthylmenaquinole methyltransferase (menaquinone 8) (EC 2.1.1.163), no gene assigned.
Subsystem: superpathway of chorismate metabolism

- H2O + Homocysteine -> NH3 + H+ + 2-Oxobutyrate + H2S in the cytosol. L-homocysteine hydrogen-sulfide-lyase (deaminating; 2-oxobutanoate-forming) (EC 4.4.1.2), no gene assigned.
Subsystem: Sulfur metabolism

- UDP-N-acetylglucosamine + Undecaprenylphosphate -> UMP + Undecaprenyl diphospho N-acetyl-glucosamine in the cytosol. UDP-N-acetyl-D-glucosamine:undecaprenyl-phosphate N-acetyl-D-glucosamine phosphotransferase (EC 2.7.8.33), no gene assigned.
Subsystem: enterobacterial common antigen biosynthesis

- S-Adenosyl-homocysteine + H+ + Dimethylglycine -> S-Adenosyl-L-methionine + Sarcosine in the cytosol. S-adenosyl-L-methionine:sarcosine N-methyltransferase (EC 2.1.1.-, 2.1.1.156, 2.1.1.157), no gene assigned.
Subsystem: glycine betaine biosynthesis IV (from glycine)